One subsystem of GCF_022693435.1 (pascalaldo/bigg_models_data), a genome-scale metabolic model of an organism or community that the file does not name: 4 reactions and 3 genes.
The model file names no subsystems; reactions are grouped by the subsystem or pathway that their identifiers have in BiGG, VMH, KEGG or MetaCyc, so a group may be only a fragment of its pathway.

- 2,3-Dihydrodipicolinate + H+ + Nicotinamide adenine dinucleotide - reduced -> Nicotinamide adenine dinucleotide + 2,3,4,5-Tetrahydrodipicolinate in the cytosol. Dihydrodipicolinate reductase (NADH) reversible (EC 1.3.1.26), encoded by CLOINNGCF_022693435_16870.
- Acetyl-CoA + H2O + 2,3,4,5-Tetrahydrodipicolinate <-> Coenzyme A + N-Acetyl-L-2-amino-6-oxopimelate in the cytosol. L-2,3,4,5-tetrahydrodipicolinate N2-acetyltransferase (EC 2.3.1.-, 2.3.1.89), encoded by CLOINNGCF_022693435_16865.
- L-Glutamate + N-Acetyl-L-2-amino-6-oxopimelate <-> 2-Oxoglutarate + N6-Acetyl-LL-2,6-diaminoheptanedioate in the cytosol. E N-acetyl-L,L-diaminopimelate aminotransferase (EC 2.6.1.-), no gene assigned.
- H2O + N6-Acetyl-LL-2,6-diaminoheptanedioate <-> LL-2,6-Diaminoheptanedioate + Acetate in the cytosol. N-acetyl-L,L-diaminopimelate deacetylase (EC 3.5.1.47), encoded by CLOINNGCF_022693435_16895.

Subsystem: Lysine biosynthesis